# Metabolic pathways - Kaistia sp. 32K (part 5 of 7)
KEGG pathway kai01100
Organism: Kaistia sp. 32K (Prokaryotes > Bacteria > Alphaproteobacteria > Kaistia)
The steps and any description are KEGG's general ones. This genome's genes are matched to them by orthology.

## Further reactions
- (2R)-3-Sulfolactate <=> 3-Sulfopyruvate. (2R)-3-Sulfolactate + NAD+ <=> 3-Sulfopyruvate + NADH + H+ (R07136, EC 1.1.1.37). Catalysed by malate dehydrogenase: mdh.
- D-Mannonate <=> 2-Dehydro-3-deoxy-D-gluconate. D-Mannonate <=> 2-Dehydro-3-deoxy-D-gluconate + H2O (R05606, EC 4.2.1.8). Catalysed by mannonate dehydratase: uxuA_1 (K32_06160), uxuA_2 (K32_07600).
- L-Tyrosine <=> 3-(4-Hydroxyphenyl)pyruvate. L-Tyrosine + 2-Oxoglutarate <=> 3-(4-Hydroxyphenyl)pyruvate + L-Glutamate (R00734, EC 2.6.1.1, 2.6.1.9). Catalysed by aspartate aminotransferase: aatA, K32_38870; histidinol-phosphate aminotransferase: hisC.
- 3-Oxopropanoate <=> Acetyl-CoA. 3-Oxopropanoate + CoA + NAD+ <=> Acetyl-CoA + CO2 + NADH + H+ (R00705, EC 1.2.1.18, 1.2.1.27). Catalysed by malonate-semialdehyde dehydrogenase (acetylating) / methylmalonate-semialdehyde dehydrogenase: bauC (K32_02350).
- 3-Oxopropanoate <=> Acetyl-CoA. 3-Oxopropanoate + CoA + NADP+ <=> Acetyl-CoA + CO2 + NADPH + H+ (R00706, EC 1.2.1.18). Catalysed by malonate-semialdehyde dehydrogenase (acetylating) / methylmalonate-semialdehyde dehydrogenase: bauC.
- 2-Hydroxycyclohexane-1-carbonyl-CoA <=> 2-Oxocyclohexane-1-carbonyl-CoA. 2-Hydroxycyclohexane-1-carbonyl-CoA + NAD+ <=> 2-Oxocyclohexane-1-carbonyl-CoA + NADH + H+ (R05582, EC 1.1.1.-). Catalysed by 2-hydroxycyclohexanecarboxyl-CoA dehydrogenase: K32_00190.
- (Z)-3-Ureidoacrylate peracid <=> (Z)-3-Peroxyaminoacrylate. (Z)-3-Ureidoacrylate peracid + H2O <=> (Z)-3-Peroxyaminoacrylate + Carbamate (R09947, EC 3.5.1.110). Catalysed by ureidoacrylate peracid hydrolase: K32_06780.
- L-Serine <=> Pyruvate. L-Serine <=> Pyruvate + Ammonia (R00220, EC 4.3.1.19). Catalysed by threonine dehydratase: ilvA, K32_19590, K32_40610.
- 3-Aminopropanal <=> beta-Alanine. 3-Aminopropanal + NAD+ + H2O <=> beta-Alanine + NADH + H+ (R00904, EC 1.2.1.3). Catalysed by aldehyde dehydrogenase (NAD+): K32_25920, K32_46860, K32_49810.
- 8-Amino-7-(carboxyamino)nonanoate <=> Dethiobiotin. 8-Amino-7-(carboxyamino)nonanoate + ATP <=> Dethiobiotin + ADP + Orthophosphate (R12934, EC 6.3.3.3). Catalysed by dethiobiotin synthetase: bioD.
- UDP-2-acetamido-2-deoxy-alpha-D-ribo-hex-3-uluronate <=> UDP-2-acetamido-3-amino-2,3-dideoxy-alpha-D-glucuronate. UDP-2-acetamido-2-deoxy-alpha-D-ribo-hex-3-uluronate + L-Glutamate <=> UDP-2-acetamido-3-amino-2,3-dideoxy-alpha-D-glucuronate + 2-Oxoglutarate (R10141, EC 2.6.1.98). Catalysed by UDP-2-acetamido-2-deoxy-ribo-hexuluronate aminotransferase: K32_26990.
- Decaprenol phosphate + UDP-N-acetyl-D-glucosamine <=> GlcNAc-pyrophosphoryldecaprenol. UDP-N-acetyl-D-glucosamine + Decaprenol phosphate <=> UMP + GlcNAc-pyrophosphoryldecaprenol (R12075, EC 2.7.8.35). Catalysed by UDP-GlcNAc:undecaprenyl-phosphate/decaprenyl-phosphate GlcNAc-1-phosphate transferase: rfe (K32_21120).
- 1D-myo-Inositol 3-phosphate <=> myo-Inositol. 1D-myo-Inositol 3-phosphate + H2O <=> myo-Inositol + Orthophosphate (R01187, EC 3.1.3.25). Catalysed by myo-inositol-1(or 4)-monophosphatase: K32_00060, suhB (K32_09160), K32_11280, K32_16070, K32_35630, accG_1 (K32_41750), accG_2 (K32_43520).
- Agmatine <=> Putrescine. Agmatine + H2O <=> Putrescine + Urea (R01157, EC 3.5.3.11). Catalysed by agmatinase: K32_10400.
- N4-Acetylaminobutanal <=> 4-Acetamidobutanoate. N4-Acetylaminobutanal + NAD+ + H2O <=> 4-Acetamidobutanoate + NADH + H+ (R05050, EC 1.2.1.3). Catalysed by aldehyde dehydrogenase (NAD+): K32_25920, K32_46860, K32_49810.
- gamma-L-Glutamylputrescine <=> gamma-Glutamyl-gamma-aminobutyraldehyde. gamma-L-Glutamylputrescine + H2O + Oxygen <=> gamma-Glutamyl-gamma-aminobutyraldehyde + Ammonia + Hydrogen peroxide (R07415, EC 1.4.3.-). Catalysed by gamma-glutamylputrescine oxidase: K32_04500.
- 2-Oxo-2,3-dihydrofuran-5-acetate <=> 3-Oxoadipate. 2-Oxo-2,3-dihydrofuran-5-acetate + H2O <=> 3-Oxoadipate (R02991, EC 3.1.1.24). Catalysed by 3-oxoadipate enol-lactonase: pcaD (K32_28970).
- 1-Acyl-sn-glycerol 3-phosphate <=> Phosphatidate. Phosphatidate + CoA <=> 1-Acyl-sn-glycerol 3-phosphate + Acyl-CoA (R02241, EC 2.3.1.51). Catalysed by 1-acyl-sn-glycerol-3-phosphate acyltransferase: K32_39590.
- (S)-1-Pyrroline-5-carboxylate <=> L-Proline. L-Proline + NAD+ <=> (S)-1-Pyrroline-5-carboxylate + NADH + H+ (R01248, EC 1.5.1.2). Catalysed by pyrroline-5-carboxylate reductase: proC.
- Prephenate <=> Phenylpyruvate. Prephenate <=> Phenylpyruvate + H2O + CO2 (R01373, EC 4.2.1.51, 4.2.1.91). Catalysed by cyclohexadienyl dehydratase: K32_38200; prephenate dehydratase: pheA (K32_48050).
- Phenylpyruvate <=> L-Phenylalanine. L-Phenylalanine + 2-Oxoglutarate <=> Phenylpyruvate + L-Glutamate (R00694, EC 2.6.1.1, 2.6.1.9). Catalysed by aspartate aminotransferase: aatA, K32_38870; histidinol-phosphate aminotransferase: hisC.
- Prephenate <=> 3-(4-Hydroxyphenyl)pyruvate. Prephenate + NAD+ <=> 3-(4-Hydroxyphenyl)pyruvate + CO2 + NADH + H+ (R01728, EC 1.3.1.12). Catalysed by cyclohexadieny/prephenate dehydrogenase: K32_39630.
- L-Arogenate <=> L-Tyrosine. L-Arogenate + NAD+ <=> L-Tyrosine + CO2 + NADH + H+ (R00732, EC 1.3.1.43). Catalysed by cyclohexadieny/prephenate dehydrogenase: K32_39630.
- L-Ornithine <=> D-Ornithine (R00672, EC 5.1.1.10). Catalysed by amino-acid racemase: K32_30960.
- L-Arogenate <=> L-Phenylalanine. L-Arogenate <=> L-Phenylalanine + H2O + CO2 (R00691, EC 4.2.1.51, 4.2.1.91). Catalysed by cyclohexadienyl dehydratase: K32_38200; prephenate dehydratase: pheA.
- UDP-glucuronate <=> UDP-D-xylose. UDP-glucuronate <=> UDP-D-xylose + CO2 (R01384, EC 4.1.1.35). Catalysed by UDP-glucuronate decarboxylase: K32_27890.
- L-Ornithine <=> Putrescine. L-Ornithine <=> Putrescine + CO2 (R00670, EC 4.1.1.17). Catalysed by ornithine decarboxylase: K32_30760, speF (K32_36670).
- N-Acylsphingosine <=> Glucosylceramide. UDP-glucose + N-Acylsphingosine <=> UDP + Glucosylceramide (R01497, EC 2.4.1.80). Catalysed by ceramide glucosyltransferase: K32_27070.
- Betaine aldehyde <=> Betaine. Betaine aldehyde + NAD+ + H2O <=> Betaine + NADH + 2 H+ (R02565, EC 1.2.1.8). Catalysed by betaine-aldehyde dehydrogenase: K32_33950.
- Betaine aldehyde <=> Betaine. Betaine aldehyde + NADP+ + H2O <=> Betaine + NADPH + 2 H+ (R02566, EC 1.2.1.8). Catalysed by betaine-aldehyde dehydrogenase: K32_33950.
- Ubiquinone + NADH + H+ => Ubiquinol + NAD+. Ubiquinone + NADH + H+ + 4 H+ <=> Ubiquinol + NAD+ + 4 H+ (R11945, EC 7.1.1.2). Catalysed by NADH-quinone oxidoreductase subunit A: nuoA (K32_23350); NADH-quinone oxidoreductase subunit B: nuoB (K32_23340); NADH-quinone oxidoreductase subunit C: nuoC (K32_23330); NADH-quinone oxidoreductase subunit D: nuoD1 (K32_23320); NADH-quinone oxidoreductase subunit E: K32_23310; NADH-quinone oxidoreductase subunit F: nuoF_2 (K32_23300); NADH-quinone oxidoreductase subunit G: K32_23290; NADH-quinone oxidoreductase subunit H: nuoH2 (K32_23280); NADH-quinone oxidoreductase subunit I: nuoI (K32_23270); NADH-quinone oxidoreductase subunit J: K32_23260; NADH-quinone oxidoreductase subunit K: nuoK (K32_23250); NADH-quinone oxidoreductase subunit L: K32_23240; NADH-quinone oxidoreductase subunit M: K32_23230; NADH-quinone oxidoreductase subunit N: nuoN (K32_23220).
- D-Ribose 5-phosphate <=> 5-Phospho-alpha-D-ribose 1-diphosphate. ATP + D-Ribose 5-phosphate <=> AMP + 5-Phospho-alpha-D-ribose 1-diphosphate (R01049, EC 2.7.6.1). Catalysed by ribose-phosphate pyrophosphokinase: prsA (K32_32720).
- 2-Oxoadipate <=> Glutaryl-CoA. 2-Oxoadipate + CoA + NAD+ <=> Glutaryl-CoA + CO2 + NADH + H+ (R01933, EC 1.2.1.-). Catalysed by dihydrolipoyl dehydrogenase: K32_20710, K32_42610; 2-oxoglutarate dehydrogenase E2 component (dihydrolipoamide succinyltransferase): sucB.
- 6-Deoxy-6-sulfo-D-fructose <=> 6-Deoxy-6-sulfo-D-fructose 1-phosphate. ATP + 6-Deoxy-6-sulfo-D-fructose <=> ADP + 6-Deoxy-6-sulfo-D-fructose 1-phosphate (R10970, EC 2.7.1.184). Catalysed by sulfofructose kinase: K32_06150.
- Malonyl-[acyl-carrier protein] + Hexadecanoyl-[acp] <=> 3-Oxostearoyl-[acp]. Hexadecanoyl-[acp] + Malonyl-[acyl-carrier protein] <=> 3-Oxostearoyl-[acp] + Acyl-carrier protein + CO2 (R07762, EC 2.3.1.179, 2.3.1.41). Catalysed by 3-oxoacyl-[acyl-carrier-protein] synthase I: fabB; 3-oxoacyl-[acyl-carrier-protein] synthase II: fabF_1, fabF_2, K32_45840.
- 3-Oxostearoyl-[acp] <=> (3R)-3-Hydroxyoctadecanoyl-[acyl-carrier protein]. 3-Oxostearoyl-[acp] + NADPH + H+ <=> (3R)-3-Hydroxyoctadecanoyl-[acyl-carrier protein] + NADP+ (R07763, EC 1.1.1.100). Catalysed by 3-oxoacyl-[acyl-carrier protein] reductase: fabG1, fabG_2, fabG_3, K32_25660, K32_26160, K32_36290, K32_39520, K32_40270, K32_46970, K32_47060.
- (3R)-3-Hydroxyoctadecanoyl-[acyl-carrier protein] <=> (2E)-Octadecenoyl-[acp]. (3R)-3-Hydroxyoctadecanoyl-[acyl-carrier protein] <=> (2E)-Octadecenoyl-[acp] + H2O (R07764, EC 2.3.1.-, 4.2.1.-). Catalysed by 3-hydroxyacyl-[acyl-carrier-protein] dehydratase: fabZ, K32_45850.
- (2E)-Octadecenoyl-[acp] <=> Octadecanoyl-[acyl-carrier protein]. (2E)-Octadecenoyl-[acp] + NADH + H+ <=> Octadecanoyl-[acyl-carrier protein] + NAD+ (R07765, EC 1.3.1.9). Catalysed by enoyl-[acyl-carrier protein] reductase I: K32_11460, K32_46220.
- Retinol <=> Retinal. Retinol + NAD+ <=> Retinal + NADH + H+ (R02124, EC 1.1.1.1). Catalysed by alcohol dehydrogenase: K32_45820; S-(hydroxymethyl)glutathione dehydrogenase / alcohol dehydrogenase: adhC3 (K32_27220); alcohol dehydrogenase, propanol-preferring: K32_30040.
- CoA <=> Acyl-carrier protein. CoA + Apo-[acyl-carrier protein] <=> Adenosine 3',5'-bisphosphate + Acyl-carrier protein (R01625, EC 2.7.8.7). Catalysed by holo-[acyl-carrier protein] synthase: acpS (K32_17660).
- Pantetheine 4'-phosphate <=> Dephospho-CoA. Dephospho-CoA + H2O <=> Pantetheine 4'-phosphate + AMP (R03036, EC 3.6.1.9). Catalysed by nucleoside triphosphate diphosphatase: K32_20880.
- Acetoacetyl-CoA <=> Acetoacetate. ATP + Acetoacetate + CoA <=> AMP + Diphosphate + Acetoacetyl-CoA (R01357, EC 6.2.1.16). Catalysed by acetoacetyl-CoA synthetase: K32_04600.
- Acetoacetyl-CoA <=> (S)-3-Hydroxybutanoyl-CoA. (S)-3-Hydroxybutanoyl-CoA + NADP+ <=> Acetoacetyl-CoA + NADPH + H+ (R01976, EC 1.1.1.157). Catalysed by 3-hydroxybutyryl-CoA dehydrogenase: K32_39460.
- (R)-3-Hydroxybutanoyl-CoA <=> Poly-beta-hydroxybutyrate. n (R)-3-Hydroxybutanoyl-CoA <=> Poly-beta-hydroxybutyrate + n CoA (R04254, EC 2.3.1.304). Catalysed by poly[(R)-3-hydroxyalkanoate] polymerase subunit PhaC: K32_22100.
- Poly-beta-hydroxybutyrate <=> (R)-3-((R)-3-Hydroxybutanoyloxy)butanoate. Poly-beta-hydroxybutyrate + H2O <=> Poly[(R)-3-hydroxybutanoate]x + (R)-3-((R)-3-Hydroxybutanoyloxy)butanoate (R05118, EC 3.1.1.75). Catalysed by poly(3-hydroxybutyrate) depolymerase: K32_45760.
- 3-Oxopropanoate <=> beta-Alanine. L-Alanine + 3-Oxopropanoate <=> Pyruvate + beta-Alanine (R00907, EC 2.6.1.18). Catalysed by beta-alanine--pyruvate transaminase: K32_02340.
- 2,5-Dichloro-4-oxohex-2-enedioate <=> 2,5-Dichloro-carboxymethylenebut-2-en-4-olide. 2,5-Dichloro-carboxymethylenebut-2-en-4-olide + H2O <=> 2,5-Dichloro-4-oxohex-2-enedioate (R06835, EC 3.1.1.45). Catalysed by carboxymethylenebutenolidase: K32_47080.
- L-Glutamate <=> L-Glutamine. L-Glutamine + H2O <=> L-Glutamate + Ammonia (R00256, EC 3.5.1.2, 6.3.5.5). Catalysed by glutaminase: glsA1 (K32_41690); carbamoyl-phosphate synthase large subunit: K32_25280, carB; carbamoyl-phosphate synthase small subunit: carA; phosphoribosylformylglycinamidine synthase subunit PurQ / glutaminase: purQ.
- L-Glutamate <=> D-Glutamate (R00260, EC 5.1.1.3). Catalysed by glutamate racemase: murI (K32_29380).
- 2-Oxoglutarate <=> L-Glutamate. 2 L-Glutamate + NADP+ <=> L-Glutamine + 2-Oxoglutarate + NADPH + H+ (R00114, EC 1.4.1.13). Catalysed by glutamate synthase (NADPH) large chain: K32_36340; glutamate synthase (NADPH) small chain: K32_36350.
- L-Glutamate <=> (S)-1-Pyrroline-5-carboxylate. (S)-1-Pyrroline-5-carboxylate + NAD+ + 2 H2O <=> L-Glutamate + NADH + H+ (R00707, EC 1.2.1.88). Catalysed by RHH-type transcriptional regulator, proline utilization regulon repressor / proline dehydrogenase / delta 1-pyrroline-5-carboxylate dehydrogenase: putA.
- Glyoxylate <=> Glycolate. Glycolate + NADP+ <=> Glyoxylate + NADPH + H+ (R00465, EC 1.1.1.79). Catalysed by glyoxylate/hydroxypyruvate reductase: K32_47970.
- (4R)-4-Hydroxy-2-oxoglutarate <=> L-erythro-4-Hydroxyglutamate. L-erythro-4-Hydroxyglutamate + 2-Oxoglutarate <=> (4R)-4-Hydroxy-2-oxoglutarate + L-Glutamate (R05052, EC 2.6.1.1). Catalysed by aspartate aminotransferase: aatA, K32_38870.
- L-erythro-4-Hydroxyglutamate <=> L-1-Pyrroline-3-hydroxy-5-carboxylate. L-1-Pyrroline-3-hydroxy-5-carboxylate + NAD+ + 2 H2O <=> L-erythro-4-Hydroxyglutamate + NADH + H+ (R04444, EC 1.2.1.88). Catalysed by RHH-type transcriptional regulator, proline utilization regulon repressor / proline dehydrogenase / delta 1-pyrroline-5-carboxylate dehydrogenase: putA.
- L-erythro-4-Hydroxyglutamate <=> L-1-Pyrroline-3-hydroxy-5-carboxylate. L-1-Pyrroline-3-hydroxy-5-carboxylate + NADP+ + 2 H2O <=> L-erythro-4-Hydroxyglutamate + NADPH + H+ (R04445, EC 1.2.1.88). Catalysed by RHH-type transcriptional regulator, proline utilization regulon repressor / proline dehydrogenase / delta 1-pyrroline-5-carboxylate dehydrogenase: putA.
- L-erythro-4-Hydroxyglutamate <=> L-4-Hydroxyglutamate semialdehyde. L-erythro-4-Hydroxyglutamate + NADH + H+ <=> L-4-Hydroxyglutamate semialdehyde + NAD+ + H2O (R05051, EC 1.2.1.88). Catalysed by RHH-type transcriptional regulator, proline utilization regulon repressor / proline dehydrogenase / delta 1-pyrroline-5-carboxylate dehydrogenase: putA.
- (4R)-4-Hydroxy-2-oxoglutarate <=> L-erythro-4-Hydroxyglutamate. D-Aspartate + (4R)-4-Hydroxy-2-oxoglutarate <=> Oxaloacetate + L-erythro-4-Hydroxyglutamate (R05053, EC 2.6.1.21). Catalysed by D-alanine transaminase: K32_20850.
- Glyoxylate <=> Glycolate. Glycolate + Acceptor <=> Glyoxylate + Reduced acceptor (R00476, EC 1.1.99.14). Catalysed by glycolate dehydrogenase FAD-linked subunit: K32_10810; glycolate dehydrogenase FAD-binding subunit: glcE2; glycolate dehydrogenase iron-sulfur subunit: glcF.
- Pyridoxine <=> Pyridoxine phosphate. ATP + Pyridoxine <=> ADP + Pyridoxine phosphate (R01909, EC 2.7.1.35). Catalysed by pyridoxine kinase: K32_39890.
- Hydroxypyruvate <=> 2-Hydroxy-3-oxopropanoate (R01394, EC 5.3.1.22). Catalysed by hydroxypyruvate isomerase: K32_01770.
- Glycine <=> L-Threonine. L-Threonine <=> Glycine + Acetaldehyde (R00751, EC 4.1.2.48). Catalysed by threonine aldolase: K32_36330.
- Pyruvate <=> (S)-Lactate. (S)-Lactate + 2 Ferricytochrome c <=> Pyruvate + 2 Ferrocytochrome c + 2 H+ (R00196, EC 1.1.2.3). Catalysed by L-lactate dehydrogenase (cytochrome): K32_10790.
- Acetate <=> Acetyl adenylate. ATP + Acetate <=> Diphosphate + Acetyl adenylate (R00316, EC 6.2.1.1). Catalysed by acetyl-CoA synthetase: acsA.
- Acetyl adenylate <=> Acetyl-CoA. Acetyl adenylate + CoA <=> AMP + Acetyl-CoA (R00236, EC 6.2.1.1). Catalysed by acetyl-CoA synthetase: acsA.
- Acetaldehyde <=> Acetate. Acetaldehyde + NAD+ + H2O <=> Acetate + NADH + H+ (R00710, EC 1.2.1.3). Catalysed by aldehyde dehydrogenase (NAD+): K32_25920, K32_46860, K32_49810; alcohol / (R,R)-butanediol / aldehyde dehydrogenase: K32_06480.
- Methylphosphonate <=> alpha-D-Ribose 1-methylphosphonate 5-triphosphate. ATP + Methylphosphonate <=> alpha-D-Ribose 1-methylphosphonate 5-triphosphate + Adenine (R10185, EC 2.7.8.37). Catalysed by alpha-D-ribose 1-methylphosphonate 5-triphosphate synthase subunit PhnL: K32_05190; alpha-D-ribose 1-methylphosphonate 5-triphosphate synthase subunit PhnI: phnI (K32_05150); alpha-D-ribose 1-methylphosphonate 5-triphosphate synthase subunit PhnH: phnH (K32_05140); alpha-D-ribose 1-methylphosphonate 5-triphosphate synthase subunit PhnG: K32_05130.
- alpha-D-Ribose 1-methylphosphonate 5-triphosphate <=> alpha-D-Ribose 1-methylphosphonate 5-phosphate. alpha-D-Ribose 1-methylphosphonate 5-triphosphate + H2O <=> alpha-D-Ribose 1-methylphosphonate 5-phosphate + Diphosphate (R10186, EC 3.6.1.63). Catalysed by alpha-D-ribose 1-methylphosphonate 5-triphosphate diphosphatase: K32_05200, phnM (K32_15120).
- alpha-D-Ribose 1-methylphosphonate 5-phosphate <=> alpha-D-Ribose 1,2-cyclic phosphate 5-phosphate. alpha-D-Ribose 1-methylphosphonate 5-phosphate + S-Adenosyl-L-methionine + Reduced acceptor <=> alpha-D-Ribose 1,2-cyclic phosphate 5-phosphate + Methane + L-Methionine + 5'-Deoxyadenosine + Acceptor (R10204, EC 4.7.1.1). Catalysed by alpha-D-ribose 1-methylphosphonate 5-phosphate C-P lyase: phnJ (K32_05160).
- alpha-D-Ribose 1,2-cyclic phosphate 5-phosphate <=> D-Ribose 1,5-bisphosphate. alpha-D-Ribose 1,2-cyclic phosphate 5-phosphate + H2O <=> D-Ribose 1,5-bisphosphate (R10205, EC 3.1.4.55). Catalysed by phosphoribosyl 1,2-cyclic phosphate phosphodiesterase: K32_21540.
- D-Ribose 1,5-bisphosphate <=> 5-Phospho-alpha-D-ribose 1-diphosphate. D-Ribose 1,5-bisphosphate + ATP <=> 5-Phospho-alpha-D-ribose 1-diphosphate + ADP (R06836, EC 2.7.4.23). Catalysed by ribose 1,5-bisphosphokinase: phnN (K32_05210).
- (S)-Lactate <=> (R)-Lactate (R01450, EC 5.1.2.1). Catalysed by lactate racemase: K32_38480.
- Pyruvate <=> (R)-Lactate. (R)-Lactate + 2 Ferricytochrome c <=> Pyruvate + 2 Ferrocytochrome c + 2 H+ (R00197, EC 1.1.2.4). Catalysed by D-lactate dehydrogenase (cytochrome): K32_30240.
- Acetyl phosphate <=> Acetate. Acetyl phosphate + H2O <=> Acetate + Orthophosphate (R00317, EC 3.6.1.7). Catalysed by acylphosphatase: acyP (K32_27040).
- Pyruvate <=> Acetyl-CoA. Pyruvate + CoA + NAD+ <=> Acetyl-CoA + CO2 + NADH + H+ (R00209, EC 1.2.1.104). Catalysed by pyruvate dehydrogenase E1 component subunit alpha: pdhA2 (K32_20670); pyruvate dehydrogenase E1 component subunit beta: K32_20680; pyruvate dehydrogenase E1 component: K32_00080; dihydrolipoyl dehydrogenase: K32_20710, K32_42610; pyruvate dehydrogenase E2 component (dihydrolipoyllysine-residue acetyltransferase): pdhC (K32_20700).
- Pyruvate <=> (R)-Lactate. (R)-Lactate + NAD+ <=> Pyruvate + NADH + H+ (R00704, EC 1.1.1.28). Catalysed by D-lactate dehydrogenase: hslI (K32_27200).
- Pyruvate <=> L-Cysteine. L-Cysteine + H2O <=> Hydrogen sulfide + Pyruvate + Ammonia (R00782, EC 4.4.1.1, 4.4.1.13). Catalysed by cystathionine gamma-lyase: K32_37670; cysteine-S-conjugate beta-lyase: metC_1, metC_2.
- L-Cystine <=> Thiocysteine. L-Cystine + H2O <=> Pyruvate + Ammonia + Thiocysteine (R02408, EC 4.4.1.1, 4.4.1.13). Catalysed by cystathionine gamma-lyase: K32_37670; cysteine-S-conjugate beta-lyase: metC_1, metC_2.
- L-Cysteate <=> 3-Sulfopyruvate. L-Cysteate + 2-Oxoglutarate <=> 3-Sulfopyruvate + L-Glutamate (R02433, EC 2.6.1.1). Catalysed by aspartate aminotransferase: aatA, K32_38870.
- Pyruvate <=> D-Alanine. D-Alanine + 2-Oxoglutarate <=> Pyruvate + D-Glutamate (R01148, EC 2.6.1.21). Catalysed by D-alanine transaminase: K32_20850.
- D-Alanine <=> D-Alanyl-D-alanine. ATP + 2 D-Alanine <=> ADP + Orthophosphate + D-Alanyl-D-alanine (R01150, EC 6.3.2.4). Catalysed by D-alanine-D-alanine ligase: ddl (K32_30460).
- Pyruvate <=> D-Alanine. D-Amino acid + Pyruvate <=> 2-Oxo acid + D-Alanine (R01344, EC 2.6.1.21). Catalysed by D-alanine transaminase: K32_20850.
- Pyruvate <=> Mercaptopyruvate. Mercaptopyruvate + Thioredoxin <=> Hydrogen sulfide + Pyruvate + Thioredoxin disulfide (R03105, EC 2.8.1.2). Catalysed by thiosulfate/3-mercaptopyruvate sulfurtransferase: sseA1 (K32_02300), K32_08160, K32_08410, sseA (K32_20240).
- L-Cysteine <=> D-Cysteine (R00903, EC 5.1.1.10). Catalysed by amino-acid racemase: K32_30960.
- 3-Sulfinylpyruvate <=> 3-Sulfino-L-alanine. 3-Sulfino-L-alanine + 2-Oxoglutarate <=> 3-Sulfinylpyruvate + L-Glutamate (R02619, EC 2.6.1.1). Catalysed by aspartate aminotransferase: aatA, K32_38870.
- 3-Sulfino-L-alanine <=> Sulfur dioxide. 3-Sulfino-L-alanine <=> L-Alanine + Sulfur dioxide (R00863, EC 4.1.1.12). Catalysed by aspartate 4-decarboxylase: K32_37910.
- L-Cysteine + [Enzyme]-cysteine <=> [Enzyme]-S-sulfanylcysteine. [Enzyme]-cysteine + L-Cysteine <=> [Enzyme]-S-sulfanylcysteine + L-Alanine (R07460, EC 2.8.1.7). Catalysed by cysteine desulfurase: nifS (K32_17020).
- 3-Sulfino-L-alanine <=> Hypotaurine. 3-Sulfino-L-alanine <=> Hypotaurine + CO2 (R02466, EC 4.1.1.15). Catalysed by glutamate decarboxylase: gadA.
- Taurine <=> L-Cysteate. L-Cysteate <=> Taurine + CO2 (R01682, EC 4.1.1.15). Catalysed by glutamate decarboxylase: gadA.
- Mercaptopyruvate <=> L-Cysteine. L-Cysteine + 2-Oxoglutarate <=> Mercaptopyruvate + Glutamate (R00896, EC 2.6.1.1). Catalysed by aspartate aminotransferase: aatA, K32_38870.
- Phosphoenolpyruvate <=> Pyruvate. Nucleoside triphosphate + Pyruvate <=> NDP + Phosphoenolpyruvate (R02320, EC 2.7.1.40). Catalysed by pyruvate kinase: pykA.
- Phosphoenolpyruvate <=> Enolpyruvoyl-2-diphospho-5'-guanosine. Phosphoenolpyruvate + GTP <=> Enolpyruvoyl-2-diphospho-5'-guanosine + Diphosphate (R12646, EC 2.7.7.105). Catalysed by 2-phospho-L-lactate/phosphoenolpyruvate guanylyltransferase: cofC.
- Enolpyruvoyl-2-diphospho-5'-guanosine <=> Dehydro coenzyme F420-0. Enolpyruvoyl-2-diphospho-5'-guanosine + 7,8-Didemethyl-8-hydroxy-5-deazariboflavin <=> GMP + Dehydro coenzyme F420-0 (R12648, EC 2.7.8.28). Catalysed by LPPG:FO 2-phospho-L-lactate transferase: K32_16290.
- Oxaloacetate <=> L-Aspartate. L-Aspartate + H2O + Oxygen <=> Oxaloacetate + Ammonia + Hydrogen peroxide (R00357, EC 1.4.3.16). Catalysed by L-aspartate oxidase: K32_09400.
- Glyoxylate <=> Glycolate. Glycolate + NAD+ <=> Glyoxylate + NADH + H+ (R00717, EC 1.1.1.26). Catalysed by glyoxylate reductase: K32_47660.
- 2-Oxoglutarate <=> Succinyl-CoA. 2-Oxoglutarate + CoA + NAD+ <=> Succinyl-CoA + CO2 + NADH + H+ (R08549, EC 1.2.1.105). Catalysed by 2-oxoglutarate dehydrogenase E1 component: sucA; dihydrolipoyl dehydrogenase: K32_20710, K32_42610; 2-oxoglutarate dehydrogenase E2 component (dihydrolipoamide succinyltransferase): sucB.
- D-Glutamate <=> D-Glutamine. D-Glutamine + H2O <=> D-Glutamate + Ammonia (R01579, EC 3.5.1.2). Catalysed by glutaminase: glsA1; phosphoribosylformylglycinamidine synthase subunit PurQ / glutaminase: purQ.
- L-Glutamine <=> D-Glutamine (R00579, EC 5.1.1.10). Catalysed by amino-acid racemase: K32_30960.
- Succinate semialdehyde <=> 2,4-Dihydroxyhept-2-enedioate. Succinate semialdehyde + Pyruvate <=> 2,4-Dihydroxyhept-2-enedioate (R01647, EC 4.1.2.52). Catalysed by 4-hydroxy-2-oxoheptanedioate aldolase: K32_29180.
- 4-Hydroxybutanoic acid <=> Succinate semialdehyde. 4-Hydroxybutanoic acid + NAD+ <=> Succinate semialdehyde + NADH + H+ (R01644, EC 1.1.1.61). Catalysed by 4-hydroxybutyrate dehydrogenase: K32_18230.
- 2-Hydroxy-2,4-pentadienoate <=> 2-Hydroxy-6-oxonona-2,4-diene-1,9-dioate. 2-Hydroxy-2,4-pentadienoate + Succinate <=> 2-Hydroxy-6-oxonona-2,4-diene-1,9-dioate + H2O (R02603, EC 3.7.1.14). Catalysed by 2-hydroxy-6-oxonona-2,4-dienedioate hydrolase: bioH.
- 2-Hydroxy-6-oxoocta-2,4,7-trienoate <=> 3-Vinylcatechol. 3-Vinylcatechol + Oxygen <=> 2-Hydroxy-6-oxoocta-2,4,7-trienoate (R05404, EC 1.13.11.2). Catalysed by catechol 2,3-dioxygenase: K32_32610.
- 2-Methylprop-2-enoyl-CoA <=> (S)-3-Hydroxyisobutyryl-CoA. 2-Methylprop-2-enoyl-CoA + H2O <=> (S)-3-Hydroxyisobutyryl-CoA (R04224, EC 4.2.1.17). Catalysed by enoyl-CoA hydratase: fadB.
- (S)-Methylmalonate semialdehyde <=> Propanoyl-CoA. (S)-Methylmalonate semialdehyde + CoA + NAD+ <=> Propanoyl-CoA + CO2 + NADH + H+ (R00935, EC 1.2.1.27). Catalysed by malonate-semialdehyde dehydrogenase (acetylating) / methylmalonate-semialdehyde dehydrogenase: bauC.
- (S)-Methylmalonate semialdehyde <=> Methylmalonate. (S)-Methylmalonate semialdehyde + NAD+ + H2O <=> Methylmalonate + NADH + H+ (R03869, EC 1.2.1.3). Catalysed by aldehyde dehydrogenase (NAD+): K32_25920, K32_46860, K32_49810.
- (S)-Methylmalonate semialdehyde <=> L-3-Aminoisobutanoate. L-Alanine + (S)-Methylmalonate semialdehyde <=> Pyruvate + L-3-Aminoisobutanoate (R04187, EC 2.6.1.18). Catalysed by beta-alanine--pyruvate transaminase: K32_02340.
- D-Phenylalanine <=> Phenylpyruvate. D-Phenylalanine + H2O + Quinone <=> Phenylpyruvate + Ammonia + Hydroquinone (R01374, EC 1.4.5.1). Catalysed by D-amino-acid dehydrogenase: dadA_1 (K32_36060), dadA_2 (K32_38880), dadA_3 (K32_43620).
- D-Phenylalanine <=> Phenylpyruvate. D-Phenylalanine + 2-Oxoglutarate <=> Phenylpyruvate + D-Glutamate (R01582, EC 2.6.1.21). Catalysed by D-alanine transaminase: K32_20850.
- 2-Phenylacetamide <=> Phenylacetic acid. 2-Phenylacetamide + H2O <=> Phenylacetic acid + Ammonia (R02540, EC 3.5.1.4). Catalysed by amidase: K32_09470, K32_36690.
- 3-Fumarylpyruvate <=> Fumarate + Pyruvate. 3-Fumarylpyruvate + H2O <=> Fumarate + Pyruvate (R01085, EC 3.7.1.20). Catalysed by fumarylpyruvate hydrolase: K32_08270, K32_27930.
- Mandelonitrile <=> Prunasin. Prunasin + H2O <=> Mandelonitrile + D-Glucose (R02558, EC 3.2.1.21). Catalysed by beta-glucosidase: K32_40200.
- Prunasin <=> Amygdalin. Prunasin + D-Glucose <=> Amygdalin + H2O (R02985, EC 3.2.1.21). Catalysed by beta-glucosidase: K32_40200.
- Quercetin <=> Isoquercitrin. Isoquercitrin + H2O <=> Quercetin + beta-D-Glucose (R13065, EC 3.2.1.21). Catalysed by beta-glucosidase: K32_40200.
- Itaconate <=> Itaconyl-CoA. ATP + Itaconate + CoA <=> ADP + Orthophosphate + Itaconyl-CoA (R02404, EC 6.2.1.5). Catalysed by succinyl-CoA synthetase alpha subunit: sucD; succinyl-CoA synthetase beta subunit: sucC.
- Glycerone phosphate <=> Methylglyoxal. Glycerone phosphate <=> Methylglyoxal + Orthophosphate (R01016, EC 4.2.3.3). Catalysed by methylglyoxal synthase: mgsA (K32_46290).
- 2-Deoxy-5-keto-D-gluconic acid 6-phosphate <=> 2-Deoxy-5-keto-D-gluconic acid. 2-Deoxy-5-keto-D-gluconic acid + ATP <=> 2-Deoxy-5-keto-D-gluconic acid 6-phosphate + ADP (R05661, EC 2.7.1.92). Catalysed by 5-dehydro-2-deoxygluconokinase: K32_31470.
- D-Ribulose 5-phosphate <=> D-Ribulose. ATP + D-Ribulose <=> ADP + D-Ribulose 5-phosphate (R01526, EC 2.7.1.16, 2.7.1.47). Catalysed by L-ribulokinase: araB (K32_01310); D-ribulokinase: K32_05490.
- D-Ribulose <=> Ribitol. Ribitol + NAD+ <=> D-Ribulose + NADH + H+ (R01895, EC 1.1.1.56). Catalysed by ribitol 2-dehydrogenase: K32_05600.
- GTP <=> GMP. GTP + H2O <=> GMP + Diphosphate (R00426, EC 3.6.1.9). Catalysed by nucleoside triphosphate diphosphatase: K32_20880.
- GTP <=> Guanosine 3'-diphosphate 5'-triphosphate. ATP + GTP <=> AMP + Guanosine 3'-diphosphate 5'-triphosphate (R00429, EC 2.7.6.5). Catalysed by GTP diphosphokinase / guanosine-3',5'-bis(diphosphate) 3'-diphosphatase: K32_17620.
- Guanosine 3'-diphosphate 5'-triphosphate <=> Guanosine 3',5'-bis(diphosphate). Guanosine 3'-diphosphate 5'-triphosphate + H2O <=> Guanosine 3',5'-bis(diphosphate) + Orthophosphate (R03409, EC 3.6.1.11, 3.6.1.40). Catalysed by exopolyphosphatase / guanosine-5'-triphosphate,3'-diphosphate pyrophosphatase: K32_15910, K32_26560.
- Guanosine 3',5'-bis(diphosphate) <=> GDP. Guanosine 3',5'-bis(diphosphate) + H2O <=> GDP + Diphosphate (R00336, EC 3.1.7.2). Catalysed by GTP diphosphokinase / guanosine-3',5'-bis(diphosphate) 3'-diphosphatase: K32_17620.
- GDP <=> GTP. GTP + Pyruvate <=> GDP + Phosphoenolpyruvate (R00430, EC 2.7.1.40). Catalysed by pyruvate kinase: pykA.
- GTP <=> 3',5'-Cyclic GMP. GTP <=> 3',5'-Cyclic GMP + Diphosphate (R00434, EC 4.6.1.1). Catalysed by adenylate cyclase: cyaD (K32_13410).
- Guanine <=> GMP. GMP + Diphosphate <=> Guanine + 5-Phospho-alpha-D-ribose 1-diphosphate (R01229, EC 2.4.2.22, 2.4.2.8). Catalysed by hypoxanthine phosphoribosyltransferase: K32_39550; xanthine phosphoribosyltransferase: gpt (K32_28330).
- Xanthine <=> Xanthosine 5'-phosphate. Xanthosine 5'-phosphate + Diphosphate <=> Xanthine + 5-Phospho-alpha-D-ribose 1-diphosphate (R02142, EC 2.4.2.22, 2.4.2.8). Catalysed by hypoxanthine phosphoribosyltransferase: K32_39550; xanthine phosphoribosyltransferase: gpt.
- Xanthosine 5'-phosphate <=> Xanthosine. Xanthosine 5'-phosphate + H2O <=> Xanthosine + Orthophosphate (R02719, EC 3.1.3.5). Catalysed by 5'/3'-nucleotidase: surE; 5'-nucleotidase / UDP-sugar diphosphatase: K32_36750.
- Xanthosine <=> Xanthine. Xanthosine + Orthophosphate <=> Xanthine + alpha-D-Ribose 1-phosphate (R02297, EC 2.4.2.1). Catalysed by purine-nucleoside phosphorylase: deoD.
- dGTP <=> dGMP. dGTP + H2O <=> dGMP + Diphosphate (R01855, EC 3.6.1.-). Catalysed by XTP/dITP diphosphohydrolase: K32_44600.
- dGTP <=> Deoxyguanosine. dGTP + H2O <=> Deoxyguanosine + Triphosphate (R01856, EC 3.1.5.1). Catalysed by dGTPase: K32_17800.
- Deoxyguanosine <=> dGMP. dGMP + H2O <=> Deoxyguanosine + Orthophosphate (R01968, EC 3.1.3.5, 3.1.3.89). Catalysed by 5'/3'-nucleotidase: surE; 5'-nucleotidase: K32_12540; 5'-nucleotidase / UDP-sugar diphosphatase: K32_36750.
- Deoxyguanosine <=> Guanine. Deoxyguanosine + Orthophosphate <=> Guanine + 2-Deoxy-D-ribose 1-phosphate (R01969, EC 2.4.2.1). Catalysed by purine-nucleoside phosphorylase: deoD.
- Dihydrofolate <=> Folate. Dihydrofolate + NAD+ <=> Folate + NADH + H+ (R02235, EC 1.5.1.3). Catalysed by dihydrofolate reductase: folA.
- Folate <=> Tetrahydrofolate. Tetrahydrofolate + 2 NAD+ <=> Folate + 2 NADH + 2 H+ (R00937, EC 1.5.1.3). Catalysed by dihydrofolate reductase: folA.
- Tetrahydrofolate <=> 10-Formyltetrahydrofolate. 10-Formyltetrahydrofolate + H2O <=> Formate + Tetrahydrofolate (R00944, EC 3.5.1.10). Catalysed by formyltetrahydrofolate deformylase: purU (K32_27920).
- Folinic acid <=> 5,10-Methenyltetrahydrofolate. ATP + Folinic acid + H+ <=> ADP + Orthophosphate + 5,10-Methenyltetrahydrofolate (R02301, EC 6.3.3.2). Catalysed by 5-formyltetrahydrofolate cyclo-ligase: K32_35650.
- Tetrahydrofolate <=> 10-Formyltetrahydrofolate. L-Methionyl-tRNA + 10-Formyltetrahydrofolate <=> Tetrahydrofolate + N-Formylmethionyl-tRNA (R03940, EC 2.1.2.9). Catalysed by methionyl-tRNA formyltransferase: fmt (K32_48150).
- Tetrahydrofolate <=> 5,10-Methenyltetrahydrofolate. 5'-Phosphoribosylglycinamide + 5,10-Methenyltetrahydrofolate + H2O <=> 5'-Phosphoribosyl-N-formylglycinamide + Tetrahydrofolate (R04326, EC 2.1.2.2). Catalysed by phosphoribosylglycinamide formyltransferase 1: purN.
- Folate <=> Tetrahydrofolate. Tetrahydrofolate + 2 NADP+ <=> Folate + 2 NADPH + 2 H+ (R00940, EC 1.5.1.3). Catalysed by dihydrofolate reductase: folA.
- Dihydrofolate <=> Folate. Dihydrofolate + NADP+ <=> Folate + NADPH + H+ (R02236, EC 1.5.1.3). Catalysed by dihydrofolate reductase: folA.
- L-Methionine <=> Methanethiol. O-Acetyl-L-homoserine + Methanethiol <=> L-Methionine + Acetate (R00651, EC 2.5.1.49). Catalysed by O-acetylhomoserine (thiol)-lyase: cysD_2 (K32_22110), K32_46780.
- Thiosulfate <=> Sulfite. Thiosulfate + Cyanide ion <=> Sulfite + Thiocyanate (R01931, EC 2.8.1.1). Catalysed by thiosulfate/3-mercaptopyruvate sulfurtransferase: sseA1, K32_08160, K32_08410, sseA.
- AMP <=> Adenine. AMP + H2O <=> Adenine + D-Ribose 5-phosphate (R00182, EC 3.2.2.4). Catalysed by AMP nucleosidase: amn (K32_17760).
- Adenosine <=> Adenine. Adenosine + Orthophosphate <=> Adenine + alpha-D-Ribose 1-phosphate (R01561, EC 2.4.2.1). Catalysed by purine-nucleoside phosphorylase: deoD; purine-nucleoside/S-methyl-5'-thioadenosine phosphorylase / adenosine deaminase: K32_32700.
- AMP <=> Adenine. AMP + Diphosphate <=> Adenine + 5-Phospho-alpha-D-ribose 1-diphosphate (R00190, EC 2.4.2.7). Catalysed by adenine phosphoribosyltransferase: apt (K32_32800).
- ATP <=> AMP. ATP + H2O <=> AMP + Diphosphate (R00087, EC 3.6.1.9). Catalysed by nucleoside triphosphate diphosphatase: K32_20880.
- ATP <=> 3',5'-Cyclic AMP. ATP <=> 3',5'-Cyclic AMP + Diphosphate (R00089, EC 4.6.1.1). Catalysed by adenylate cyclase: cyaD.
- dATP <=> dADP. dATP + Pyruvate <=> dADP + Phosphoenolpyruvate (R01138, EC 2.7.1.40). Catalysed by pyruvate kinase: pykA.
- dADP <=> dAMP. ATP + dAMP <=> ADP + dADP (R01547, EC 2.7.4.3). Catalysed by adenylate kinase: K32_13080, adk.
- dAMP <=> Deoxyadenosine. dAMP + H2O <=> Deoxyadenosine + Orthophosphate (R02088, EC 3.1.3.5, 3.1.3.89). Catalysed by 5'/3'-nucleotidase: surE; 5'-nucleotidase: K32_12540; 5'-nucleotidase / UDP-sugar diphosphatase: K32_36750.
- Deoxyadenosine <=> Deoxyinosine. Deoxyadenosine + H2O <=> Deoxyinosine + Ammonia (R02556, EC 3.5.4.4). Catalysed by adenosine deaminase: K32_47590.
- Deoxyadenosine <=> Adenine. Deoxyadenosine + Orthophosphate <=> Adenine + 2-Deoxy-D-ribose 1-phosphate (R02557, EC 2.4.2.1). Catalysed by purine-nucleoside phosphorylase: deoD.
- Methanesulfonic acid <=> Sulfite. Methanesulfonic acid + Reduced FMN + Oxygen <=> FMN + Sulfite + H2O + Formaldehyde (R10206, EC 1.14.14.34, 1.14.14.5). Catalysed by alkanesulfonate monooxygenase: ssuD_1 (K32_07720), ssuD_2 (K32_08600), K32_35320.
